iCZ870_MM (zhangxinyuya/ecCZ870), a genome-scale metabolic model of an organism or community that the file does not name: subsystems with one or two reactions
The model file names no subsystems; reactions are grouped by the subsystem or pathway that their identifiers have in BiGG, VMH, KEGG or MetaCyc, so a group may be only a fragment of its pathway.

(aminomethyl)phosphonate degradation
- H2O + PPi → 2 Phosphate + H+ in the cytosol. diphosphate phosphohydrolase (EC 3.6.1.1), encoded by CEY17_RS13790.

Tropane, piperidine and pyridine alkaloid biosynthesis
- 2 Putrescine ⇌ NH3 + Homospermidine in the cytosol. Putrescine:putrescine 4-aminobutyltransferase (ammonia-forming) (EC 2.5.1.44), no gene assigned.

2'-deoxymugineic acid phytosiderophore biosynthesis
- 3 S-Adenosyl-L-methionine ⇌ 4 H+ + 3 5-Methylthioadenosine + Nicotianamine in the cytosol. S-adenosyl-L-methionine:S-adenosyl-L-methionine 3-amino-3-carboxypropyltransferase (EC 2.5.1.43), no gene assigned.

Cysteine Metabolism
- H2O + Adenosine 3-5-bisphosphate → Phosphate + AMP in the cytosol. Adenosine 3',5'-bisphosphate 3'-phosphohydrolase (EC 3.1.3.7), encoded by CEY17_RS04605.
- H2O + ATP + GTP + Sulfate → Phosphate + PPi + GDP + H+ + APS in the cytosol. Sulfate adenyltransferase (EC 2.7.7.4), encoded by cysD [CEY17_RS14330] and CEY17_RS14325 and CEY17_RS14335.

pyruvate fermentation to acetate and lactate I
- NAD + CoA + Pyruvate → NADH + CO2 + Acetyl-CoA in the cytosol. pyruvate:NAD+ 2-oxidoreductase (CoA-acetylating) (EC 1.2.4.1), encoded by lpdA [CEY17_RS02085] and sucB [CEY17_RS10830] and aceE [CEY17_RS11015].

superoxide radicals degradation
- 2 H+ + 2 O2- → O2 + H2O2 in the cytosol. Superoxide:superoxide oxidoreductase (EC 1.15.1.1), encoded by CEY17_RS14935.

Other Amino Acid Metabolism
- H2O + Acetamide → NH3 + Acetate in the cytosol. Acetamide amidohydrolase (EC 3.5.1.4), encoded by CEY17_RS14220.

D-Alanine metabolism
- L-Alanine ⇌ D-Alanine in the cytosol. alanine racemase (EC 5.1.1.1), encoded by alr [CEY17_RS03280].
- ATP + 2 D-Alanine → ADP + Phosphate + H+ + Ala-Ala in the cytosol. D-AlanineD-Alanine ligase (ADP-forming) (EC 6.3.2.4), encoded by CEY17_RS07125.

Carbon fixation pathways in prokaryotes
- FAD + Succinate ⇌ Fumarate + FADH2 in the cytosol. Succinate:(acceptor) oxidoreductase (EC 1.3.5.1), encoded by CEY17_RS02125 and CEY17_RS02120 and CEY17_RS02115.

Synthesis and degradation of ketone bodies
- NAD + (R)-3-Hydroxybutanoate ⇌ NADH + H+ + Acetoacetate in the cytosol. (R)-3-Hydroxybutanoate:NAD+ oxidoreductase (EC 1.1.1.30), encoded by CEY17_RS12705.
- Succinyl-CoA + Acetoacetate ⇌ Succinate + Acetoacetyl-CoA in the cytosol. succinyl-CoA:acetoacetate CoA-transferase (EC 2.8.3.5), encoded by CEY17_RS11725 and CEY17_RS11730.

superpathway of chorismate metabolism
- H2O + GTP → Formate + 2 H+ + 7,8-Dihydroneopterin 3'-triphosphate in the cytosol. GTP 7,8-8,9-dihydrolase (EC 3.5.4.16), encoded by folE [CEY17_RS13765].

Redox Metabolism
- H2O2 + Methanol → 2 H2O + Formaldehyde in the cytosol. methanol:hydrogen-peroxide oxidoreductase (EC 1.11.1.21), encoded by CEY17_RS01520.
- Menaquinol 8 [cytosol] + 2 H+ [cytosol] + 0.5 O2 [cytosol] → 2 H+ [extracellular] + H2O [cytosol] + Menaquinone 8 [cytosol]. cytochrome oxidase bd (menaquinol-8: 2 protons) (periplasm), encoded by CEY17_RS06290 and cydB [CEY17_RS06285] and CEY17_RS10750.

pentose phosphate pathway (oxidative branch) I
- NADP + D-glucose-6-phosphate ⇌ NADPH + H+ + 6-phospho-D-glucono-1-5-lactone in the cytosol. D-glucose-6-phosphate:NADP+ 1-oxidoreductase (EC 1.1.1.363), encoded by zwf [CEY17_RS08445] and CEY17_RS08450.

trehalose biosynthesis I
- UDP-glucose + D-glucose-6-phosphate → UDP + Trehalose 6-phosphate in the cytosol. UDPglucose:D-glucose-6-phosphate 1-alpha-D-glucosyltransferase (EC 2.4.1.15), encoded by CEY17_RS13430.

pyruvate fermentation to opines
- H2O + NAD + beta-Alanopine ⇌ NADH + Pyruvate + H+ + beta-Alanine in the cytosol. N-(D-1-carboxyethyl)-beta-alanine:NAD+ oxidoreductase (beta-alanine-forming) (EC 1.5.1.26), encoded by CEY17_RS04595.

Valine, leucine, and isoleucine metabolism
- NAD + CoA + 3-Oxo-2-methylpropanoate → NADH + CO2 + Propionyl-CoA in the cytosol. 2-Methyl-3-oxopropanoate:NAD+ oxidoreductase (CoA-propanoylating) (EC 1.2.1.27), encoded by CEY17_RS00960 or CEY17_RS03040.
- O2 + 2 Isobutyryl-CoA → 2 H2O + 2 Methacrylyl-CoA in the cytosol. 2-Methylpropanoyl-CoA:oxygen 2,3-oxidoreductase (EC 1.3.99.2), encoded by CEY17_RS06915.

Carbon fixation in photosynthetic organisms
- D-fructose-6-phosphate + Glyceraldehyde3-phosphate ⇌ D-Xylulose5-phosphate + D-Erythrose4-phosphate in the cytosol. D-Fructose 6-phosphate:D-glyceraldehyde-3-phosphate glycolaldehyde transferase (EC 2.2.1.1), encoded by tkt [CEY17_RS08435].
- H2O + Sedoheptulose 1,7-bisphosphate → Phosphate + Sedoheptulose7-phosphate in the cytosol. Sedoheptulose 1,7-bisphosphate 1-phosphohydrolase (EC 3.1.3.11), encoded by glpX [CEY17_RS05695].

Butanoate metabolism
- ATP + CoA + Acetoacetate → PPi + AMP + H+ + Acetoacetyl-CoA in the cytosol. Acetoacetate:CoA ligase (AMP-forming) (EC 6.2.1.16), encoded by CEY17_RS02280 or CEY17_RS01670 or CEY17_RS11270.

succinoglycan biosynthesis
- UDP-galactose + Undecaprenylphosphate ⇌ UMP + alpha-D-Galactosyl-diphosphoundecaprenol in the cytosol. UDP galactose:undecaprenyl-phosphate galactose phosphotransferase (EC 2.7.8.6), encoded by CEY17_RS00190.

L-leucine degradation I
- NAD + CoA + 4MOP → NADH + CO2 + Isovaleryl-CoA in the cytosol. 4-methyl-2-oxopentanoate:NAD+ oxidoreductase (CoA-mehtylpropanoylating) (EC 1.2.1.25), no gene assigned.

TCA cycle
- 2-Oxoglutarate + H+ + Lipoamide → CO2 + S-Succinyldihydrolipoamide in the cytosol. 2-oxoglutarate:[dihydrolipoyllysine-residue succinyltransferase]-lipoyllysine 2-oxidoreductase (decarboxylating, acceptor-succinylating) (EC 1.2.4.2), no gene assigned.

superpathway of purines degradation in plants
- H2O + H+ + Guanosine → NH3 + Xanthosine in the cytosol. Guanosine aminohydrolase (EC 3.5.4.15), encoded by guaA [CEY17_RS03375].

rutin degradation
- O2 + H+ + Quercetin → CO + 2-Protocatechoylphloroglucinolcarboxylate in the cytosol. quercetin:oxygen 2,3-oxidoreductase (decyclizing) (EC 1.13.11.24), encoded by CEY17_RS11620.

L-lysine biosynthesis I
- Pyruvate + L-Aspartate4-semialdehyde → 2 H2O + H+ + Dihydrodipicolinate in the cytosol. L-Aspartate-4-semialdehyde hydro-lyase (adding pyruvate and cyclizing) (EC 4.2.1.52), encoded by dapA [CEY17_RS09360].

Nucleotides and nucleic acids
- Phosphate + Nebularine ⇌ Purine + Ribose 1-phosphate in the cytosol. purine-nucleoside:phosphate ribosyltransferase (EC 2.4.2.1), encoded by pgeF [CEY17_RS10570].
- NAD + TTP ⇌ NADP + H+ + dTDP in the cytosol. NAD kinase (dTTP) (EC 2.7.1.23), encoded by CEY17_RS07605.

C5-Branched dibasic acid metabolism
- ATP + CoA + Itaconate ⇌ ADP + Phosphate + Itaconyl-CoA in the cytosol. Itaconate:CoA ligase (ADP-forming) (EC 6.2.1.5), encoded by sucD [CEY17_RS13095] and sucC [CEY17_RS13100].
- Succinyl-CoA + S-Citramalate ⇌ Succinate + L-Citramalyl-CoA in the cytosol. Succinyl-CoA:citramalate CoA-transferase (EC 2.8.3.7), encoded by CEY17_RS08135 or CEY17_RS01560.

phenylmercury acetate degradation
- NADPH + Hg2+ → NADP + H+ + Hg in the cytosol. Hg:NADP+ oxidoreductase (EC 1.16.1.1), encoded by merA [CEY17_RS15175].

L-cysteine degradation III
- HCN + Mercaptopyruvate ⇌ Pyruvate + H+ + Thiocyanate in the cytosol. 3-mercaptopyruvate:cyanide sulfurtransferase (EC 2.8.1.2), encoded by bioB [CEY17_RS00490].

Lipids
- O2 + 2 2-Methylbutyryl-CoA → 2 H2O + 2 Tiglyl-CoA in the cytosol. (S)-2-methylbutanoyl-CoA:oxygen 2,3-oxidoreductase (EC 1.3.99.2), encoded by CEY17_RS06915.

Central Metabolism
- ATP + DPG + H+ ⇌ ADP + Phosphate + cDPG in the cytosol. cyclic 2,3-diphosphoglycerate synthase (EC 4.6.1.-), encoded by ispF [CEY17_RS13575].

superpathway of phospholipid biosynthesis II (plants)
- CTP + N-Methylethanolamine phosphate ⇌ PPi + CDP-N-methylethanolamine in the cytosol. CTP:N-methylethanolamine-phosphate cytidylyltransferase (EC 2.7.7.57), encoded by ispD [CEY17_RS13580].

gallate degradation II
- O2 + Gallate → H2O + H+ + 2-Pyrone-4,6-dicarboxylate in the cytosol. Gallate:oxygen 3,4-oxidoreductase (decyclizing) (EC 1.13.11.3), encoded by pcaG [CEY17_RS11765] and pcaH [CEY17_RS11770].

Flavone and flavonol biosynthesis
- S-Adenosyl-L-methionine + Apigenin ⇌ S-Adenosyl-homocysteine + H+ + Acacetin in the cytosol. S-Adenosyl-L-methionine:5,7,4'-trihydroxyflavone 4'-O-methyltransferase (EC 2.1.1.75), encoded by CEY17_RS07870 or CEY17_RS03205.

catechol degradation to beta-ketoadipate
- Mucolactone ⇌ H+ + cis,cis-Muconate in the cytosol. 2,5-Dihydro-5-oxofuran-2-acetate lyase (decyclizing),5.5.1.1, encoded by CEY17_RS11785.
- Mucolactone ⇌ 3-oxoadipate-enol-lactone in the cytosol. 5-oxo-2,5-dihydrofuran-2-acetate delta3-delat2-isomerase,5.3.3.4, encoded by catC [CEY17_RS11780].

Indole alkaloid biosynthesis
- S-Adenosyl-L-methionine + 16-Methoxy-2,3-dihydro-3-hydroxytabersonine → S-Adenosyl-homocysteine + H+ + Deacetoxyvindoline in the cytosol. S-Adenosyl-L-methionine:16-methoxy-2,3-dihydro-3-hydroxytabersonine N-methyltransferase (EC 2.1.1.99), no gene assigned.

Xylene degradation
- O2 + 3-Methylcatechol → H+ + 2-Hydroxy-6-oxo-hept-2,4-dienoate in the cytosol. 3-Methylcatechol:oxygen 2,3-oxidoreductase(decyclizing) (EC 1.13.11.2), encoded by CEY17_RS10240.
- O2 + 4-Methylcatechol → H+ + 2-Hydroxy-5-methyl-cis,cis-muconic semialdehyde in the cytosol. 4-Methylcatechol:oxygen 2,3-oxidoreductase(decyclizing) (EC 1.13.11.2), encoded by CEY17_RS10240.

4-hydroxyphenylacetate degradation
- H+ + 5-Carboxy-2-oxohept-3-enedioate ⇌ CO2 + 2-Oxohept-3-enedioate in the cytosol. 5-Oxopent-3-ene-1,2,5-tricarboxylate carboxy-lyase (EC 4.1.1.68), no gene assigned.

Phosphonate and phosphinate metabolism
- CTP + Ciliatine → PPi + H+ + CMPciliatine in the cytosol. CTP:ethanolamine-phosphate cytidylyltransferase (EC 2.7.7.14), encoded by nadD [CEY17_RS11550].

Steroid biosynthesis
- S-Adenosyl-L-methionine + Zymosterol ⇌ S-Adenosyl-homocysteine + H+ + Fecosterol in the cytosol. S-Adenosyl-L-methionine:zymosterol C-methyltransferase (EC 2.1.1.41), encoded by CEY17_RS04600.
- S-Adenosyl-L-methionine + Cycloartenol → S-Adenosyl-homocysteine + H+ + 24-Methylenecycloartanol in the cytosol. rxn07312 (EC 2.1.1.41), encoded by CEY17_RS04600.

Selenoamino acid metabolism
- H2O + ATP + Selenomethionine → Phosphate + PPi + H+ + Se-Adenosylselenomethionine in the cytosol. ATP:L-selenomethione S-adenosyltransferase (EC 2.5.1.6), encoded by metK [CEY17_RS08570].

Peptidoglycan Metabolism
- ATP + NH3 + Undecaprenyl-diphospho-N-acetylmuramoyl-(N-acetylglucosamine)-L-alanyl-D-glutamyl-L-lysyl-D-alanyl-D-alanine → ADP + Phosphate + H+ + Undecaprenyl-diphospho-N-acetylmuramoyl-(N-acetylglucosamine)-L-alanyl-D-glutaminyl-L-lysyl-D-alanyl-D-alanine in the cytosol. Undecaprenyl-diphospho-N-acetylmuramoyl-(N-acetylglucosamine)- (EC 6.3.1.2), encoded by CEY17_RS10925 or glnA [CEY17_RS10860].

Styrene degradation
- O2 + 3-Vinylcatechol → H+ + 2-Hydroxy-6-oxoocta-2,4,7-trienoate in the cytosol. rxn03704 (EC 1.13.11.2), encoded by CEY17_RS10240.
- H2O + Acrylamide → NH3 + Acrylate in the cytosol. AMID5 (EC 3.5.1.4), encoded by CEY17_RS14220.

Atrazine degradation
- H2O + Biuret → NH3 + Allophanate in the cytosol. biuret amidohydrolase (EC 3.5.1.84), encoded by def [CEY17_RS08560] or CEY17_RS13980.

Teichoic acid biosynthesis
- Isopentenyldiphosphate + all-trans-Hexaprenyl diphosphate → PPi + H+ + all-trans-Heptaprenyl diphosphate in the cytosol. trans-hexaprenyltranstransferase (EC 2.5.1.-), encoded by CEY17_RS02675.

Butirosin and neomycin biosynthesis
- NADH + FMN + H+ → NAD + FMNH2 in the cytosol. FMNH2:NAD+ oxidoreductase(https://doi.org/10.1016/j.ymben.2016.07.009) (EC 1.5.1.-), encoded by CEY17_RS08775 or CEY17_RS14850 or CEY17_RS05670.
- NADPH + FMN + H+ → NADP + FMNH2 in the cytosol. FMNH2:NADP+ oxidoreductase(https://doi.org/10.1016/j.ymben.2016.07.009) (EC 1.5.1.-), encoded by CEY17_RS08775 or CEY17_RS14850 or CEY17_RS05670.

arsenate detoxification III (mycothiol)
- NADP + 2 Mycothiol ⇌ NADPH + H+ + Mycothione in the cytosol. mycothiol:NADP+ oxidoreductase (EC 1.8.1.15), encoded by mtr [CEY17_RS09520].

Monoterpenoid biosynthesis
- NADPH + O2 + H+ + (+)-Limonene → H2O + NADP + (+)-trans-Carveol in the cytosol. (R)-limonene,NADPH: oxygen oxidoreductase (6-hydroxylating) (EC 1.14.13.80), encoded by CEY17_RS07990.

Diterpenoid biosynthesis
- NADPH + O2 + H+ + Taxa-4(20),11(12)-dien-5alpha-ol → H2O + NADP + Taxa-4(20),11(12)-dien-5alpha,13alpha-diol in the cytosol. Taxa-4(20),11-dien-5alpha-ol,NADPH:oxygen oxidoreductase (13alpha-hyroxylating) (EC 1.14.13.77), encoded by CEY17_RS14720.

Biosynthesis of ansamycins
- ribose-5-phosphate + Aminofructose 6-phosphate ⇌ Sedoheptulose7-phosphate + Iminoerythrose 4-phosphate in the cytosol. sedoheptulose-7-phosphate:D-glyceraldehyde-3-phosphate glycolaldehydetransferase (EC 2.2.1.1), no gene assigned.

L-lysine biosynthesis V
- NADPH + H+ + N2-Acetyl-L-aminoadipyl-delta-phosphate → NADP + Phosphate + N2-Acetyl-L-aminoadipate semialdehyde in the cytosol. rxn04658 (EC 1.2.1.-), no gene assigned.

superpathway of purine nucleotides de novo biosynthesis II
- ATP + Formate + GAR → ADP + Phosphate + H+ + N-Formyl-GAR in the cytosol. glycinamide ribonucleotide transformylase (EC 2.1.2.-), encoded by purT [CEY17_RS14090].

Arachidonic acid metabolism
- 2 GSH + 5(S)-HPETE ⇌ H2O + Oxidized glutathione + 5-HETE in the cytosol. Glutathione: 5-HPETE oxidoreductase (EC 1.11.1.9), encoded by CEY17_RS13240.
- 2 GSH + 15(S)-HPETE ⇌ H2O + Oxidized glutathione + 15(S)-HETE in the cytosol. Glutathione: 15-HPETE oxidoreductase (EC 1.11.1.9), encoded by CEY17_RS13240.

Metabolism of xenobiotics by cytochrome P450
- NADH + H+ + Chloral hydrate ⇌ H2O + NAD + Trichloroethanol in the cytosol. Trichloroethanol:NAD+ oxidoreductase (EC 1.1.1.1), encoded by fudC [CEY17_RS01905] or adhP [CEY17_RS14290].

adenosylcobalamin biosynthesis II (aerobic)
- S-Adenosyl-L-methionine + UroporphyrinogenIII → S-Adenosyl-homocysteine + H+ + Precorrin 1 in the cytosol. S-adenosyl-L-methionine:uroporphyrinogen-III C-methyltransferase (EC 2.1.1.107), encoded by cobA [CEY17_RS09495] or CEY17_RS02430.
- S-Adenosyl-L-methionine + Precorrin 1 → S-Adenosyl-homocysteine + Precorrin 2 in the cytosol. S-adenosyl-L-methionine:precorrin-1 C-methyltransferase (EC 2.1.1.107), encoded by CEY17_RS02430 or cobA [CEY17_RS09495].

Transport, ABC system
- H2O [cytosol] + ATP [cytosol] + Urea [extracellular] ⇌ ADP [cytosol] + Phosphate [cytosol] + H+ [cytosol] + Urea [cytosol]. Urea-ABC transport, encoded by urtA [CEY17_RS05020] and urtB [CEY17_RS05025] and urtC [CEY17_RS05030] and urtD [CEY17_RS05035] and urtE [CEY17_RS05040].

Coenzymes and prosthetic groups
- NADH + CO2 + PPi + H+ + 2dmmq7 → NAD + 1-4-Dihydroxy-2-naphthoate + all-trans-Heptaprenyl diphosphate in the cytosol. 1,4-dihydroxy-2-naphthoate octaprenyltransferase, encoded by CEY17_RS02525.

ophiobolin F biosynthesis
- Isopentenyldiphosphate + Geranylgeranyl diphosphate → PPi + H+ + pendp in the cytosol. geranylgeranyl-diphosphate:isopentenyl-diphosphate transtransferase (EC 2.5.1.81), encoded by CEY17_RS02675.

long-chain fatty acid activation
- ATP + CoA + Myristic acid → PPi + AMP + H+ + Myristoyl-CoA in the cytosol. acyl-coenzyme A ligase (EC 6.2.1.3), encoded by CEY17_RS02280 or CEY17_RS01670 or CEY17_RS11270.
- ATP + CoA + ocdca → PPi + AMP + H+ + strcoa in the cytosol. acyl-coenzyme A ligase (EC 6.2.1.3), encoded by CEY17_RS11270 or CEY17_RS01670 or CEY17_RS02280.

N-Glycan biosynthesis
- H+ + GDP-mannose + Dolichyl phosphate ⇌ GDP + Dolichyl phosphate D-mannose in the cytosol. GDPmannose:dolichyl-phosphate O-beta-D-mannosyltransferase (EC 2.4.1.83), encoded by CEY17_RS07940.

Biosynthesis of steroids
- 2-C-methyl-D-erythritol2-4-cyclodiphosphate + Protein dithiol → H2O + 1-Hydroxy-2-methyl-2-butenyl 4-diphosphate + Protein disulfide in the cytosol. (E)-4-hydroxy-3-methylbut-2-en-1-yl-diphosphate:protein-disulfide (EC 1.17.4.3), no gene assigned.

Ether lipid metabolism
- CMP + H+ + Plasmenylethanolamine ⇌ CDPethanolamine + 1-Alkenyl-2-acylglycerol in the cytosol. rxn07261 (EC 2.7.8.1), encoded by mraY [CEY17_RS10605].
- CDPethanolamine + 1-Alkyl-2-acylglycerol ⇌ CMP + H+ + 1-Alkyl-2-acylglycerophosphoethanolamine in the cytosol. CDPethanolamine:1-alkyl-2-acylglycerol ethanolaminephosphotransferase (EC 2.7.8.1), encoded by mraY [CEY17_RS10605].

Zeatin biosynthesis
- ATP + DMAPP → PPi + H+ + Isopentenyl-ATP in the cytosol. 2-Isopentenyl-diphosphate:ATP delta2-isopentenyltransferase (EC 2.5.1.-), encoded by folP [CEY17_RS13760].
- ADP + DMAPP → PPi + H+ + Isopentenyl-ADP in the cytosol. 2-Isopentenyl-diphosphate:ADP delta2-isopentenyltransferase (EC 2.5.1.-), encoded by folP [CEY17_RS13760].

heptadecane biosynthesis
- ATP + ocdca + ACP → PPi + AMP + 2 H+ + Octadecanoyl-ACP in the cytosol. stearate-[acyl-carrier-protein] ligase (EC 6.2.1.20), encoded by CEY17_RS12665 or CEY17_RS13700 or CEY17_RS14655.
- ATP + ocdca + ACP → PPi + AMP + H+ + Stearoyl-[acyl-carrier protein] in the cytosol. long-chain-fatty-acid-[acyl-carrier-protein] ligase (18:0), no gene assigned.

9-decynoate biosynthesis
- ATP + Decanoate + ACP → PPi + AMP + H+ + Decanoyl-ACP in the cytosol. acyl-[acyl-carrier-protein] synthetase  (n-C10:0) (EC 6.2.1.20), no gene assigned.

enterobacterial common antigen biosynthesis
- UDP-N-acetylglucosamine + Undecaprenylphosphate ⇌ UMP + Undecaprenyl diphospho N-acetyl-glucosamine in the cytosol. UDP-N-acetyl-D-glucosamine:undecaprenyl-phosphate N-acetyl-D-glucosamine phosphotransferase (EC 2.7.8.33), encoded by CEY17_RS06555.

superpathway of cytosolic glycolysis (plants), pyruvate dehydrogenase and TCA cycle
- NAD + CoA + 2-Oxoglutarate → NADH + CO2 + Succinyl-CoA in the cytosol. 2-Oxoglutarate dehydrogenase complex_c0(10.1002/mbo3.1113) (EC 1.2.4.2), encoded by lpdA [CEY17_RS02085] and sucB [CEY17_RS10830] and CEY17_RS06180.

ATP biosynthesis
- ADP [cytosol] + Phosphate [cytosol] + 4 H+ [extracellular] → H2O [cytosol] + ATP [cytosol] + 3 H+ [cytosol]. F(1)-ATPase (EC 3.6.3.14), encoded by atpB [CEY17_RS06570] and CEY17_RS06580 and CEY17_RS06585 and atpA [CEY17_RS06590] and CEY17_RS06595 and atpD [CEY17_RS06600] and CEY17_RS06605.

sporopollenin precursors biosynthesis
- H2O + Lauroyl-CoA → CoA + H+ + ddca in the cytosol. lauroyl-CoA hydrolase (EC 3.1.2.2), no gene assigned.

Biosynthesis of unsaturated fatty acids
- H2O + strcoa → CoA + H+ + ocdca in the cytosol. Stearoyl-CoA hydrolase (EC 3.1.2.2), no gene assigned.

Lipid A-core biosynthesis (E. coli K-12)
- kdo2-lipid a + ADP-L-glycero-D-manno-heptose → ADP + heptosyl-kdo2-lipidA in the cytosol. heptosyltransferase I (LPS core synthesis) (EC 2.4.-.-), no gene assigned.
- ADP-L-glycero-D-manno-heptose + heptosyl-kdo2-lipidA → ADP + heptosyl-heptosyl-kdo2-lipidA in the cytosol. heptosyltransferase II (LPS core synthesis) (EC 2.-.-.-), no gene assigned.

Citric Acid Cycle
- L-Malate + Menaquinone 8 → Oxaloacetate + Menaquinol 8 in the cytosol. Malate dehydrogenase (menaquinone 8 as acceptor) (EC 1.1.99.16), encoded by mqo [CEY17_RS09510].

Cofactor and Prosthetic Group Metabolism
- H2O2 + trdrd → 2 H2O + trdox in the cytosol. hydrogen peroxide reductase (thioredoxin) (EC 1.11.1.-), encoded by trxA [CEY17_RS16055] or trxA [CEY17_RS15490].

citrate lyase activation
- ATP + Dephospho-CoA ⇌ Adenine + 2'-(5''-triphosphoribosyl)-3'-dephospho-CoA in the cytosol. ATP:3'-dephospho-CoA 5-triphosphoribosyltransferase (EC 2.4.2.52), encoded by upp [CEY17_RS03755].

Fatty acid activation
- ATP + CoA + octadecenoate → PPi + AMP + Octadecenoyl-CoA in the cytosol. fatty-acid--CoA ligase (octadecenoate), encoded by CEY17_RS02280 or CEY17_RS01670 or CEY17_RS11270.
- ATP + CoA + hexadecenoate → PPi + AMP + Hexadecenoyl-CoA in the cytosol. fatty-acid--CoA ligase (hexadecenoate), peroxisomal, encoded by CEY17_RS02280 or CEY17_RS01670 or CEY17_RS11270.

Amino acids and related molecules
- O-Acetyl-L-serine + Selenide ⇌ Acetate + H+ + S-sulfocysteine in the cytosol. cysteine synthase (Selenide) (EC 4.2.99.8), encoded by cysK [CEY17_RS13070].

Fatty acid synthesis
- 15 NADPH + Acetyl-CoA + 22 H+ + 8 Malonyl-CoA → 7 H2O + 15 NADP + 9 CoA + 8 CO2 + octadecenoate in the cytosol. b-ketoacyl synthetase (n-C18:1), no gene assigned.
- 13 NADPH + Acetyl-CoA + 19 H+ + 7 Malonyl-CoA → 6 H2O + 13 NADP + 8 CoA + 7 CO2 + hexadecenoate in the cytosol. b-ketoacyl synthetase (n-C16:1), no gene assigned.

Nucleotide Metabolism
- AMP + Triphosphate + H+ ⇌ ADP + PPi in the cytosol. adenylate kinase (Inorganic triphosphate) (EC 2.7.4.3), encoded by CEY17_RS03100.

PEP-dependent transporter
- Phosphoenolpyruvate [cytosol] + Sorbitol [extracellular] → Pyruvate [cytosol] + Sorbitol 6-phosphate [cytosol]. D-sorbitol transport via PEP:Pyr PTS, encoded by ptsP [CEY17_RS09165].

Inorganic Ion Transport and Metabolism
- H2O [cytosol] + ATP [cytosol] + Hg2+ [cytosol] → ADP [cytosol] + Phosphate [cytosol] + H+ [cytosol] + Hg2+ [extracellular]. Mercury (Hg+2) ABC transporter, encoded by CEY17_RS15265 or CEY17_RS15405 or CEY17_RS15255 or CEY17_RS02215.

Glycine and Serine Metabolism
- NAD + (S)-2-Hydroxyglutarate ⇌ NADH + 2-Oxoglutarate + H+ in the cytosol. (S)-alpha-hydroxyglutarate dehydrogenase (EC 1.1.1.399), encoded by CEY17_RS11565.

Threonine and Lysine Metabolism
- NADPH + NH3 + 2 H+ + tetrahydrodipicolinate ⇌ NADP + meso-2,6-Diaminopimelate in the cytosol. diaminopimelate dehydrogenase, encoded by CEY17_RS13390.

Fatty Acid Metabolism
- 3 NADPH + O2 + 4 H+ + Malonyl-CoA + Myristic acid → 3 H2O + 3 NADP + CoA + CO2 + hexadecenoate in the cytosol. fatty acid synthase (n-C16:1), no gene assigned.

L-glutamate degradation V (via hydroxyglutarate)
- NAD + 2-Hydroxyglutarate ⇌ NADH + 2-Oxoglutarate + H+ in the cytosol. rxn11732 (EC 1.1.1.95), encoded by CEY17_RS11565.
- NAD + (R)-2-Hydroxyglutarate ⇌ NADH + 2-Oxoglutarate + H+ in the cytosol. KETOGLUTREDUCT-RXN (EC 1.1.1.95), encoded by CEY17_RS11565.

Amino Acid Metabolism
- H2O + gly-glu-L ⇌ L-Glutamate + Glycine in the cytosol. methionyl aminopeptidase, encoded by map [CEY17_RS09530] or map [CEY17_RS03105] or CEY17_RS10820 or CEY17_RS08660 or pepN [CEY17_RS12305] or CEY17_RS01955.
- H2O + gly-asp-L ⇌ Glycine + L-Aspartate in the cytosol. aminopeptidase (EC 3.4.13.18), encoded by map [CEY17_RS03105] or map [CEY17_RS09530] or CEY17_RS10820 or CEY17_RS08660 or CEY17_RS01955 or pepN [CEY17_RS12305].

Aromatic Compounds Degradation, B Ketoadipate pathway
- H2O + 4-Coumaroyl-CoA ⇌ Acetyl-CoA + p-Hydroxybenzaldehyde in the cytosol. enoyl-coa hydratase/aldolase（https://doi.org/10.1007/s00253-012-4139-4）, encoded by CEY17_RS01695 and CEY17_RS01680 and CEY17_RS01685 and CEY17_RS01690.
- H2O + Feruloyl-CoA ⇌ Acetyl-CoA + Vanillin in the cytosol. enoyl-coa hydratase/aldolase,4.1.2.41, encoded by CEY17_RS02625.

Alternate Carbon and Nitrogen source, Dipeptide Metabolism
- H2O + Gly-Phe ⇌ Glycine + L-Phenylalanine in the cytosol. Gly-Phe aminopeptidase (EC 3.4.11.2), encoded by map [CEY17_RS03105] or map [CEY17_RS09530] or CEY17_RS10820 or CEY17_RS08660 or pepN [CEY17_RS12305] or CEY17_RS01955.

sophoraflavanone G biosynthesis
- DMAPP + Leachianone G → PPi + H+ + Sophoraflavanone G in the cytosol. dimethylallyl-diphosphate:leachianone-G 2''-dimethylallyltransferase (EC 2.5.1.71), encoded by miaA [CEY17_RS09220].
- DMAPP + Naringenin → PPi + H+ + Flavaprenin in the cytosol. dimethylallyl-diphosphate:naringenin 8-dimethylallyltransferase (EC 2.5.1.70), encoded by CEY17_RS02525.

Sesquiterpenoid and triterpenoid biosynthesis
- Farnesyldiphosphate → PPi + H+ + alpha-Farnesene in the cytosol. (2E,6E)-farnesyl-diphosphate lyase [(3E,6E)-alpha-farnesene-forming] (EC 4.2.3.46), no gene assigned.

superpathway of branched chain amino acid biosynthesis
- NADP + (2R)-2,3-dihydroxy-3-methylbutanoate ⇌ NADPH + H+ + (2S)-2-hydroxy-2-methyl-3-oxobutanoate in the cytosol. (R)-2,3-Dihydroxy-3-methylbutanoate:NADP+ oxidoreductase (isomerizing) (EC 1.1.1.86), encoded by ilvC [CEY17_RS06895].

ketogluconate metabolism
- NADP + 2-Dehydro-D-galactonate ⇌ NADPH + H+ + 2,5-diketo-D-gluconate in the cytosol. 2-dehydro-L-idonate:NADP+ 5-oxidoreductase (EC 1.1.1.274), encoded by CEY17_RS11585.

methanol oxidation to carbon dioxide
- Formaldehyde + Mycothiol → (1S,2R,3R,4S,5S,6R)-2,3,4,5,6-pentahydroxycyclohexyl 2-{[N-acetyl-S-(hydroxymethyl)-L-cysteinyl]amino}-2-deoxy-alpha-D-glucopyranoside in the cytosol. RXN-6581, no gene assigned.
- NAD + (1S,2R,3R,4S,5S,6R)-2,3,4,5,6-pentahydroxycyclohexyl 2-{[N-acetyl-S-(hydroxymethyl)-L-cysteinyl]amino}-2-deoxy-alpha-D-glucopyranoside → NADH + H+ + S-Formylmycothiol in the cytosol. S-(hydroxymethyl)mycothiol:NAD+ oxidoreductase (EC 1.1.1.306), encoded by CEY17_RS01850.

glucosylglycerate biosynthesis I
- H2O + (2R)-2-(alpha-D-Glucopyranosyloxy)-3-(phosphonooxy)propanoate ⇌ Phosphate + (2R)-2-(alpha-D-glucopyranosyloxy)-3-hydroxypropanoate in the cytosol. alpha-D-glucosyl-3-phospho-D-glycerate phosphohydrolase (EC 3.1.3.85), encoded by CEY17_RS11540.

molybdenum cofactor biosynthesis
- ATP + Molybdopterin ⇌ PPi + 5'-O-{[({[(5aR,8R,9aR)-2-amino-4-oxo-6-sulfanyl-7-sulfido-3,5,5a,8,9a,10-hexahydro-4H-pyrano[3,2-g]pteridin-8-yl]methoxy}phosphinato)oxy]phosphinato}adenosine in the cytosol. ATP:molybdopterin adenylyltransferase (EC 2.7.7.75), encoded by CEY17_RS04760.
- H+ + Molybdate + 5'-O-{[({[(5aR,8R,9aR)-2-amino-4-oxo-6-sulfanyl-7-sulfido-3,5,5a,8,9a,10-hexahydro-4H-pyrano[3,2-g]pteridin-8-yl]methoxy}phosphinato)oxy]phosphinato}adenosine → H2O + AMP + Mo-molybdopterin in the cytosol. adenylyl-molybdopterin:molybdate molybdate transferase (AMP-forming) (EC 2.10.1.1), encoded by CEY17_RS01275 or glp [CEY17_RS04790] or CEY17_RS06520.

nitrilotriacetate degradation
- O2 + FMNH2 + Triglycollamic acid → H2O + Glyoxalate + FMN + 2,2'-ammoniodiacetate in the cytosol. nitrilotriacetate,FMNH2:oxygen oxidoreductase (glyoxylate-forming) (EC 1.14.14.10), encoded by CEY17_RS03920.

8-oxo-(d)GTP detoxification I
- H2O + 2'-deoxy-7,8-dihydro-8-oxo-guanosine 5'-triphosphate → PPi + 2 H+ + 2'-Deoxy-7,8-dihydro-8-oxo-5'-guanylate in the cytosol. 8-oxo-dGTP diphosphohydrolase (EC 3.6.1.55), encoded by CEY17_RS01725 or CEY17_RS14030.

8-oxo-(d)GTP detoxification II
- H2O + 2'-deoxy-7,8-dihydro-8-oxo-guanosine 5'-diphosphate → Phosphate + H+ + 2'-Deoxy-7,8-dihydro-8-oxo-5'-guanylate in the cytosol. 8-oxo-dGDP phosphohydrolase (EC 3.6.1.58), encoded by CEY17_RS07630.

tetradecanoate biosynthesis (mitochondria)
- H2O + Myristoyl-ACP → H+ + Myristic acid + ACP in the cytosol. myristoyl-ACP hydrolase activity (EC 3.1.2.14), encoded by CEY17_RS11045.

desferrioxamine E biosynthesis
- ATP + 3 3-[(5-aminopentyl)hydroxycarbamoyl] propanoate → H2O + PPi + AMP + 2 H+ + deferrioxamine G in the cytosol. RXN-10997, no gene assigned.

glycolate degradation II
- H+ + 6 Glycolate → 4 H2O + 2 CO2 + Acetate + 2 Succinate in the cytosol. RXN-1744, no gene assigned.

ppGpp biosynthesis
- H2O + Guanosine 5'-triphosphate,3'-diphosphate → PPi + GTP in the cytosol. guanosine 3'-diphosphate 5'-triphosphate 3'-diphosphatase (EC 3.1.7.2), no gene assigned.

creatinine degradation II
- H2O + 2 H+ + N-Carbamoylsarcosine ⇌ CO2 + Sarcosine + NH3 in the cytosol. trun to Sarcosine by cshA(https://doi.org/10.3389/fbioe.2022.816628) (EC 3.5.1.59), encoded by CEY17_RS06335.

toluene degradation III (aerobic) (via p-cresol)
- H2O + p-Cresol ⇌ 2 H+ + 4-Hydroxy-benzylalcohol in the cytosol. 4‑Cresol Oxidized（https://doi.org/10.1016/j.jbiotec.2014.01.017）, encoded by CEY17_RS03085 and CEY17_RS03060 and CEY17_RS03065 and CEY17_RS03055.

Alanine and Aspartate Metabolism
- ADP + Phosphate + L-Glutamate + Asn-tRNA(Asn) ⇌ ATP + L-Glutamine + Asp-tRNA(Asn) in the cytosol. Asp-tRNA(Asn):L-glutamine amido-ligase (ADP-forming) (EC 6.3.5.6), encoded by gatC [CEY17_RS06770] and gatA [CEY17_RS06775] and gatB [CEY17_RS06825].

Glutamate metabolism
- ADP + Phosphate + L-Glutamate + H+ + Gln-tRNA(Gln) ⇌ H2O + ATP + L-Glutamine + Glu-tRNA(Gln) in the cytosol. Glu-tRNA(Gln):L-glutamine amido-ligase(ADP-forming) (EC 6.3.5.7), encoded by gatC [CEY17_RS06770] and gatA [CEY17_RS06775] and gatB [CEY17_RS06825].